# De Novo Triacylglycerol Biosynthesis TG(15:0/16:0/18:3(6Z,9Z,12Z)) (SMP0073526, PW074542)

Organism: Bos taurus
Category: Metabolite Pathway / Metabolic
Propagated by homology from SMP0016990

## Reactions
1. NADH + Dihydroxyacetone phosphate + Hydrogen Ion => NAD + Glycerol 3-phosphate; catalyst: Glycerol-3-phosphate dehydrogenase [NAD(+)], cytoplasmic (GPD1)
2. Pentadecanoyl-CoA + Glycerol 3-phosphate => Coenzyme A + LPA(15:0/0:0); catalyst: Dihydroxyacetone phosphate acyltransferase (GNPAT)
3. Transport: LPA(15:0/0:0) [Mitochondrial Outer Membrane] => LPA(15:0/0:0) [Endoplasmic Reticulum Membrane]
4. Palmityl-CoA + LPA(15:0/0:0) => Coenzyme A + PA(15:0/16:0); catalyst: 1-acyl-sn-glycerol-3-phosphate acyltransferase alpha (AGPAT1)
5. Water + PA(15:0/16:0) => DG(15:0/16:0/0:0) + Phosphate; catalyst: Lipin 1 (LPIN1)
6. DG(15:0/16:0/0:0) + gamma-Linolenoyl-CoA => Coenzyme A + TG(15:0/16:0/18:3(6Z,9Z,12Z)); catalyst: Diacylglycerol O-acyltransferase 1 (DGAT1)

## Linked pathways
Glycolysis via Dihydroxyacetone phosphate

## Proteins
Glycerol-3-phosphate dehydrogenase [NAD(+)], cytoplasmic (GPD1, Q5EA88); Dihydroxyacetone phosphate acyltransferase (GNPAT, A4IF87); Lipin 1 (LPIN1, E1BPE8); Diacylglycerol O-acyltransferase 1 (DGAT1, Q8MK44); 1-acyl-sn-glycerol-3-phosphate acyltransferase alpha (AGPAT1, Q95JH2)

## Metabolites
Coenzyme A; DG(15:0/16:0/0:0); Dihydroxyacetone phosphate; Glycerol 3-phosphate; Hydrogen Ion; LPA(15:0/0:0); NAD; NADH; PA(15:0/16:0); Palmityl-CoA; Pentadecanoyl-CoA; Phosphate; TG(15:0/16:0/18:3(6Z,9Z,12Z)); Water; gamma-Linolenoyl-CoA

## Description
A triglyceride (TG, triacylglycerol, TAG, or triacylglyceride) is an ester derived from glycerol and three fatty acids. Triglycerides are the main constituents of body fat in humans and other animals, as well as vegetable fat. They are also present in the blood to enable the bidirectional transference of adipose fat and blood glucose from the liver, and are a major component of human skin oils (Wikipedia). De novo biosynthesis of triglycerides is also known as the phosphatidic acid pathway, and it is mainly associated with the liver and adipose tissue. All membrane-localized enzymes are coloured dark green in the image. First, dihydroxyacetone phosphate (or glycerone phosphate) from glycolysis is used by the cytosolic enzyme glycerol-3-phosphate dehydrogenase [NAD(+)] to synthesize sn-glycerol 3-phosphate. Second, the mitochondrial outer membrane enzyme glycerol-3-phosphate acyltransferase esterifies an acyl-group to the sn-1 position of sn-glycerol 3-phosphate to form 1-acyl-sn-glycerol 3-phosphate (lysophosphatidic acid or LPA). The next three steps are localized to the endoplasmic reticulum membrane. The enzyme 1-acyl-sn-glycerol-3-phosphate acyltransferase converts LPA into phosphatidic acid (1,2-diacyl-sn-glycerol 3-phosphate) by esterifying an acyl-group to the sn-2 position of the glycerol backbone. Next, magnesium-dependent phosphatidate phosphatase catalyzes the conversion of phosphatidic acid into diacylglycerol. Last, the enzyme diacylglycerol O-acyltransferase synthesizes triacylglycerol from diacylglycerol and a fatty acyl-CoA.

## References
PMID 8944226, PMID 16305752, PMID 11860120, PMID 19393038, PMID 11827942, PMID 12077321